One subsystem of SRR9220099.asm1 (Gibbons-Lab/2021_microbiome_course_data), a genome-scale metabolic model of an organism or community that the file does not name: 44 reactions and 20 genes.
The model file names no subsystems; reactions are grouped by the subsystem or pathway that their identifiers have in BiGG, VMH, KEGG or MetaCyc, so a group may be only a fragment of its pathway.

1. 2 methylbutanal dehydrogenase acid forming
   2 methylbutyraldehyde + H2O + NAD+ ⇌ 2 methyl butanoic acid + 2 H+ + NADH  (cytosol)

2. Acetolactate synthase, EC 2.2.1.6
   (S)-2-Acetolactate + Thiamine diphosphate ⇌ Hydroxy ethyl Thiamin diphosphate + Pyruvate  (cytosol)
   Genes: k141_86_5

3. O3-Acetyl-L-serine acetate-lyase (adding hydrogen sulfide)
   O-Acetyl-L-serine + Reduced thioredoxin + Thiosulfate → Acetate + L-Cysteine + Sulfite + Oxidized thioredoxin + H+  (cytosol)
   Genes: k141_66_15

4. Aspartate transaminase
   2-Oxoglutarate + L-Cysteine → L-Glutamate + Mercaptopyruvate  (cytosol)
   Genes: k141_176_86

5. Aminopeptidase
   Ala L glu L + H2O ⇌ L-Alanine + L-Glutamate  (cytosol)
   Genes: k141_176_8

6. L-alanine dehydrogenase, EC 1.4.1.1
   L-Alanine + H2O + NAD+ → H+ + NADH + Ammonium + Pyruvate  (cytosol)
   Genes: k141_82_10
   Rhea 18405, 18406; KEGG R00396; MetaNetX MNXR95687

7. Aminopeptidase
   Ala-Gln + H2O ⇌ L-Alanine + L-Glutamine  (cytosol)
   Genes: k141_176_8

8. Aminopeptidase
   Ala L asp L + H2O ⇌ L-Alanine + L-Aspartate  (cytosol)
   Genes: k141_176_8

9. Aminopeptidase
   H2O + H+ + Met L ala L C8H16N2O3S ⇌ L-Alanine + L-Methionine  (cytosol)
   Genes: k141_176_8

10. Aminopeptidase
   Ala-L-Thr-L + H2O ⇌ L-Alanine + L-Threonine  (cytosol)
   Genes: k141_176_8

11. Aminopeptidase
   L-alanylglycine + H2O ⇌ L-Alanine + Glycine  (cytosol)
   Genes: k141_176_8

12. Aminopeptidase
   Ala-Leu + H2O ⇌ L-Alanine + L-Leucine  (cytosol)
   Genes: k141_176_8

13. Aminopeptidase
   Ala-His + H2O ⇌ L-Alanine + L-Histidine  (cytosol)
   Genes: k141_176_8

14. Gly-Leu aminopeptidase
   Gly-Leu + H2O ⇌ Glycine + L-Leucine + H+  (cytosol)
   Genes: k141_176_8

15. Aminopeptidase
   Gly asn L + H2O ⇌ L-Asparagine + Glycine  (cytosol)
   Genes: k141_176_8

16. Aminopeptidase
   Gly asp L + H2O ⇌ L-Aspartate + Glycine  (cytosol)
   Genes: k141_176_8

17. Aminopeptidase
   Gly-Gln + H2O ⇌ L-Glutamine + Glycine  (cytosol)
   Genes: k141_176_8

18. Carbamoyl-phosphate synthase (glutamine-hydrolysing)
   2 ATP + L-Glutamine + H2O + Bicarbonate → 2 ADP + Carbamoyl phosphate + L-Glutamate + 2 H+ + Phosphate  (cytosol)
   Genes: k141_174_98 and k141_174_99

19. Ornithine carbamoyltransferase
   Carbamoyl phosphate + Ornithine ⇌ L-Citrulline + H+ + Phosphate  (cytosol)
   Genes: k141_98_20

20. Aminopeptidase
   Gly glu L + H2O ⇌ L-Glutamate + Glycine  (cytosol)
   Genes: k141_176_8

21. Aminopeptidase
   Gly-Met + H2O ⇌ Glycine + L-Methionine  (cytosol)
   Genes: k141_176_8

22. Gly-Cys aminopeptidase
   Gly-Cys + H2O ⇌ L-Cysteine + Glycine + H+  (cytosol)
   Genes: k141_176_8

23. Gly-Phe aminopeptidase
   Gly-Phe + H2O ⇌ Glycine + L-Phenylalanine + H+  (cytosol)
   Genes: k141_176_8

24. Gly-Try aminopeptidase
   Gly-Tyr + H2O ⇌ Glycine + L-Tyrosine + H+  (cytosol)
   Genes: k141_176_8

25. Threonine phosphotransferase
   O-Phospho-L-serine + L-Threonine → L-Serine + L-Threonine O-3-phosphate  (cytosol)
   Genes: k141_36_29
   MetaNetX MNXR104600

26. Aminopeptidase
   Gly pro L C7H12N2O3 + H2O → Glycine + H+ + L-Proline  (cytosol)
   Genes: k141_176_8

27. Proline oxidase (L-proline, NADP), EC 1.5.1.2
   NADP+ + L-Proline → 1-Pyrroline-5-carboxylate + 2 H+ + NADPH  (cytosol)
   Genes: k141_21_33
   Rhea 14109, 14110; KEGG R01251; MetaNetX MNXR102302

28. Aminopeptidase
   H2O + Proline-histidine-glutamine tripeptide → L-Glutamate + L-Histidine + L-Proline  (cytosol)
   Genes: k141_176_8

29. Aminopeptidase
   H2O + Lysine-glutamine-glycine tripeptide → L-Glutamate + Glycine + L-Lysine  (cytosol)
   Genes: k141_176_8

30. Aminopeptidase
   Glycine-glycine-glutamine tripeptide + H2O → L-Glutamine + 2 Glycine  (cytosol)
   Genes: k141_176_8

31. Aminopeptidase
   H2O + Serine-glutamine-glycine tripeptide → L-Glutamate + Glycine + L-Serine  (cytosol)
   Genes: k141_176_8

32. Aspartate-semialdehyde dehydrogenase
   4-Phospho-L-aspartate + NADPH + H+ ⇌ L-Aspartate 4-semialdehyde + NADP+ + Phosphate  (cytosol)
   Genes: k141_176_57

33. Cystathionine gamma-lyase
   O-Acetyl-L-serine + L-Homocysteine → Acetate + L-Cystathionine + H+  (cytosol)
   Genes: k141_99_29

34. 3-dehydroquinate synthase
   2-Dehydro-3-deoxy-D-arabino-heptonate 7-phosphate → 3-Dehydroquinate + Phosphate  (cytosol)
   Genes: k141_36_39

35. Homocitrate synthase
   Acetyl-CoA + 2-Oxoglutarate + H2O + 2 H+ → CoA + 2 Hydroxybutane 1 2 4 tricarboxylate C7H7O7  (cytosol)
   Genes: k141_174_141
   MetaNetX MNXR100572

36. L-Histidinol NAD oxidoreductase
   L-Histidinol + NAD+ → H+ + L-Histidinal + NADH  (cytosol)
   Genes: k141_177_11

37. L-Histidinal NAD oxidoreductase
   H2O + L-Histidinal + NAD+ → 2 H+ + L-Histidine + NADH  (cytosol)
   Genes: k141_177_11

38. 5-methyltetrahydropteroyltriglutamate methyltransferase
   S-Adenosyl-L-homocysteine + H+ + 5 Methyltetrahydropteroyltri L glutamate C25H36N8O12 ⇌ S-Adenosyl-L-methionine + Tetrahydropteroyltri L glutamate C24H34N8O12  (cytosol)
   Genes: k141_86_61

39. Phosphoribosyl-ATP pyrophosphatase
   H2O + 1-(5-Phosphoribosyl)-ATP → Diphosphate + 1-(5-Phosphoribosyl)-AMP + H+  (cytosol)
   Genes: k141_177_5

40. 3-phosphoshikimate 1-carboxyvinyltransferase
   Phosphoenolpyruvate + Shikimate 5-phosphate ⇌ 5-O-(1-Carboxyvinyl)-3-phosphoshikimate + Phosphate  (cytosol)
   Genes: k141_48_91

41. 2 oxobutanoyl coa phosphotransacetylation
   2-Methylbutanoyl-CoA + Phosphate → 2 methylbutanoyl p + CoA  (cytosol)
   Genes: k141_176_79

42. 2 methylbutanoyl p acyl kinase
   2 methylbutanoyl p + ADP → 2 methyl butanoic acid + ATP  (cytosol)
   Genes: k141_176_80

43. PUTA3, EC 1.2.1.88, 1.5.1.12
   L-Glutamate 5-semialdehyde + H2O + NAD+ → L-Glutamate + 2 H+ + NADH  (cytosol)
   Genes: k141_21_33
   Rhea 30235, 30236; KEGG R00245; MetaNetX MNXR103352

44. Phosphoserine:homoserine phosphotransferase
   L-Homoserine + O-Phospho-L-serine → O-Phospho-L-homoserine + L-Serine  (cytosol)
   Genes: k141_36_29
   MetaNetX MNXR104599

Genes: k141_176_80, k141_86_5, k141_66_15, k141_82_10, k141_176_8, k141_176_57, k141_176_86, k141_174_98, k141_174_99, k141_99_29, k141_36_39, k141_174_141, k141_177_11, k141_86_61, k141_98_20, k141_177_5, k141_21_33, k141_48_91, k141_176_79, k141_36_29

Subsystem: Amino Acid Metabolism